One subsystem of Mada85 (Talon-Jost/SynCom), a genome-scale metabolic model of an organism or community that the file does not name: 8 reactions and 1 gene.

1. cholesterol:NADP+ Delta24-oxidoreductase, EC 1.3.1.72
   H+ + NADPH + Desmosterol → NADP + Cholesterol  (cytosol)
   Genes: gnl_DSMZ_unitig_0_quiver_consensus_3192509_3191220

2. lanosterol delta24-reductase, EC 1.3.1.72
   H+ + NADPH + Lanosterol → NADP + 24,25-Dihydrolanosterol  (cytosol)
   Genes: gnl_DSMZ_unitig_0_quiver_consensus_3192509_3191220

3. rxn03007, EC 1.3.1.72
   NADP + Zymostenol → H+ + NADPH + Zymosterol  (cytosol)
   Genes: gnl_DSMZ_unitig_0_quiver_consensus_3192509_3191220

4. lanosterol D24-reductase, EC 1.3.1.72
   H+ + NADPH + 5alpha-Cholesta-7,24-dien-3beta-ol → NADP + Lathosterol  (cytosol)
   Genes: gnl_DSMZ_unitig_0_quiver_consensus_3192509_3191220

5. rxn07319, EC 1.3.1.72
   H+ + NADPH + Isofucosterol → NADP + Sitosterol  (cytosol)
   Genes: gnl_DSMZ_unitig_0_quiver_consensus_3192509_3191220

6. rxn07324, EC 1.3.1.72
   H+ + NADPH + 24-Methylenecholesterol → NADP + Campesterol  (cytosol)
   Genes: gnl_DSMZ_unitig_0_quiver_consensus_3192509_3191220

7. rxn11681, EC 1.3.1.72
   H+ + NADPH + 14-Demethyllanosterol → NADP + 4,4-Dimethyl-5alpha-cholesta-8-en-3beta-ol  (cytosol)
   Genes: gnl_DSMZ_unitig_0_quiver_consensus_3192509_3191220

8. rxn11682, EC 1.3.1.72
   H+ + NADPH + 7-Dehydrodesmosterol → NADP + Provitamin D3  (cytosol)
   Genes: gnl_DSMZ_unitig_0_quiver_consensus_3192509_3191220

Subsystem: sterol biosynthesis (methylotrophs)